Tepidimicrobiaceae_MAG_07__testmultiplegenomes_RAST_fbamodel_SEED_model (TheMEMOLab/SalmonMicrobialGenomeAtlas_SMGA): Fatty acid elongation
Organism: an organism or community that the file does not name
12 reactions and 2 genes.
The model file names no subsystems; reactions are grouped by the subsystem or pathway that their identifiers have in BiGG, VMH, KEGG or MetaCyc, so a group may be only a fragment of its pathway.

- (S)-3-Hydroxyhexadecanoyl-CoA <=> H2O + (2E)-Hexadecenoyl-CoA in the cytosol_0. (S)-3-Hydroxyhexadecanoyl-CoA hydro-lyase (EC 4.2.1.17, 4.2.1.74), encoded by Tepidimicrobiaceae_MAG_07__testmultiplegenomes.RAST.CDS.3087.
- Acetyl-CoA + Butyryl-CoA <=> CoA + 3-Oxohexanoyl-CoA in the cytosol_0. butanoyl CoA acetyl CoA C butanoyltransferase (EC 2.3.1.16, 2.3.1.9), encoded by Tepidimicrobiaceae_MAG_07__testmultiplegenomes.RAST.CDS.4194 or Tepidimicrobiaceae_MAG_07__testmultiplegenomes.RAST.CDS.4194.
- (S)-Hydroxyhexanoyl-CoA <=> H2O + (2E)-Hexenoyl-CoA in the cytosol_0. (S)-Hydroxyhexanoyl-CoA hydro-lyase (EC 4.2.1.-, 4.2.1.17, 4.2.1.74), encoded by Tepidimicrobiaceae_MAG_07__testmultiplegenomes.RAST.CDS.3087.
- Acetyl-CoA + Hexanoyl-CoA <=> CoA + 3-Oxooctanoyl-CoA in the cytosol_0. Hexanoyl-CoA:acetyl-CoA C-acyltransferase (EC 2.3.1.16), encoded by Tepidimicrobiaceae_MAG_07__testmultiplegenomes.RAST.CDS.4194.
- (S)-Hydroxydecanoyl-CoA <=> H2O + (2E)-Decenoyl-CoA in the cytosol_0. (S)-Hydroxydecanoyl-CoA hydro-lyase (EC 4.2.1.17, 4.2.1.74), encoded by Tepidimicrobiaceae_MAG_07__testmultiplegenomes.RAST.CDS.3087.
- (S)-3-Hydroxydodecanoyl-CoA <=> H2O + (2E)-Dodecenoyl-CoA in the cytosol_0. (S)-3-Hydroxydodecanoyl-CoA hydro-lyase (EC 4.2.1.17, 4.2.1.74), encoded by Tepidimicrobiaceae_MAG_07__testmultiplegenomes.RAST.CDS.3087.
- Acetyl-CoA + Octanoyl-CoA <=> CoA + 3-Oxodecanoyl-CoA in the cytosol_0. Octanoyl-CoA:acetyl-CoA C-acyltransferase (EC 2.3.1.16), encoded by Tepidimicrobiaceae_MAG_07__testmultiplegenomes.RAST.CDS.4194 or Tepidimicrobiaceae_MAG_07__testmultiplegenomes.RAST.CDS.4194.
- Acetyl-CoA + Myristoyl-CoA <=> CoA + 3-Oxopalmitoyl-CoA in the cytosol_0. myristoyl-CoA:acetylCoA C-myristoyltransferase (EC 2.3.1.155, 2.3.1.16), encoded by Tepidimicrobiaceae_MAG_07__testmultiplegenomes.RAST.CDS.4194.
- (S)-Hydroxyoctanoyl-CoA <=> H2O + (2E)-Octenoyl-CoA in the cytosol_0. (S)-Hydroxyoctanoyl-CoA hydro-lyase (EC 4.2.1.17, 4.2.1.74), encoded by Tepidimicrobiaceae_MAG_07__testmultiplegenomes.RAST.CDS.3087.
- Acetyl-CoA + Decanoyl-CoA <=> CoA + 3-Oxododecanoyl-CoA in the cytosol_0. Decanoyl-CoA:acetyl-CoA C-acyltransferase (EC 2.3.1.16), encoded by Tepidimicrobiaceae_MAG_07__testmultiplegenomes.RAST.CDS.4194 or Tepidimicrobiaceae_MAG_07__testmultiplegenomes.RAST.CDS.4194.
- (S)-3-Hydroxytetradecanoyl-CoA <=> H2O + (2E)-Tetradecenoyl-CoA in the cytosol_0. (S)-3-Hydroxytetradecanoyl-CoA hydro-lyase (EC 4.2.1.17, 4.2.1.74), encoded by Tepidimicrobiaceae_MAG_07__testmultiplegenomes.RAST.CDS.3087.
- Acetyl-CoA + Lauroyl-CoA <=> CoA + 3-Oxotetradecanoyl-CoA in the cytosol_0. Lauroyl-CoA:acetyl-CoA C-acyltransferase (EC 2.3.1.16), encoded by Tepidimicrobiaceae_MAG_07__testmultiplegenomes.RAST.CDS.4194 or Tepidimicrobiaceae_MAG_07__testmultiplegenomes.RAST.CDS.4194.